One subsystem of AGORA2 Blautia torques ERR1204060, a genome-scale metabolic model of Blautia torques ERR1204060, version 2.01: 6 reactions and 11 genes.

- Water + Lactose -> D-Galactose + D-glucose in the cytosol. b-galactosidase (EC 3.2.1.23), encoded by ERR1204060.contigs.RAST.CDS.759 or ERR1204060.contigs.RAST.CDS.579 or ERR1204060.contigs.RAST.CDS.1444 or ERR1204060.contigs.RAST.CDS.1308 or ERR1204060.contigs.RAST.CDS.31 or ERR1204060.contigs.RAST.CDS.1961 or ERR1204060.contigs.RAST.CDS.728.
- ATP + D-Galactose -> ADP + D-galactopyranose 1-phosphate + proton in the cytosol. Galactokinase (EC 2.7.1.6), encoded by ERR1204060.contigs.RAST.CDS.2541.
- D-galactopyranose 1-phosphate + proton + UTP <-> Diphosphate + UDP-D-galactose(2-) in the cytosol. Galactose-1-Phosphate Uridylyltransferase (EC 2.7.7.10, 2.7.7.64), encoded by ERR1204060.contigs.RAST.CDS.2579.
- UDPglucose <-> UDP-D-galactose(2-) in the cytosol. UDPglucose 4-Epimerase (EC 5.1.3.2), encoded by ERR1204060.contigs.RAST.CDS.2594.
- D-galactopyranose 1-phosphate + UDPglucose <-> D-Glucose 1-phosphate + UDP-D-galactose(2-) in the cytosol. UDPglucose-Hexose-1-Phosphate Uridylyltransferase (EC 2.7.7.12), no gene assigned.
- D-Tagatose 1,6-biphosphate <-> Dihydroxyacetone phosphate + Glyceraldehyde 3-phosphate in the cytosol. Tagatose-bisphosphate aldolase (EC 4.1.2.40), encoded by ERR1204060.contigs.RAST.CDS.2206.

Subsystem: Galactose metabolism